Lactobacillus fabifermentans DSM 21115 (Tjmoutinho/Lactobacillus): Valine, leucine and isoleucine degradation
Organism: Lactiplantibacillus fabifermentans DSM 21115
3 reactions and 1 gene.
The model file names no subsystems; reactions are grouped by the subsystem or pathway that their identifiers have in BiGG, VMH, KEGG or MetaCyc, so a group may be only a fragment of its pathway.

1. L-Isoleucine:2-oxoglutarate aminotransferase (rxn01575_c), EC 2.6.1.42
   2-Oxoglutarate + L-Isoleucine <=> L-Glutamate + 3MOP  (cytosol)
   Genes: 1578_._21_._peg_._1696

2. L-Valine:2-oxoglutarate aminotransferase (rxn00903_c), EC 2.6.1.42, 2.6.1.6
   2-Oxoglutarate + L-Valine <=> L-Glutamate + 3-Methyl-2-oxobutanoate  (cytosol)
   Genes: 1578_._21_._peg_._1696

3. L-Leucine:2-oxoglutarate aminotransferase (rxn00806_c), EC 2.6.1.42, 2.6.1.6, 2.6.1.67
   2-Oxoglutarate + L-Leucine <=> L-Glutamate + 4MOP  (cytosol)
   Genes: 1578_._21_._peg_._1696